One subsystem of blankName (saracardoso/Metabolic_Models), a genome-scale metabolic model of Homo sapiens: 21 reactions and 45 genes.

- ATP + CoA + propanoate => AMP + PPi + propanoyl-CoA in the cytosol. MAR00153 (EC 6.2.1.17, 6.2.1.1, 3.1.2.2), encoded by ACSS3 or ACSS2 or ACSS1. PMID 11013297, 11013297, 10843999, 11150295, 1924964, 2009071, 7341659. Closed in the default model.
- AMP + H+ + propanoyl-CoA => CoA + propinol adenylate in the cytosol. MAR04331 (EC 6.2.1.17, 6.2.1.1), encoded by ACSS3 or ACSS2 or ACSS1. PMID 10843999, 1924964, 2009071, 2884217, 7341659. Closed in the default model.
- H2O + OAA + propanoyl-CoA => 2-methylcitrate + CoA + H+ in the cytosol. MAR08078, no gene assigned.
- 2-oxobutyrate + CoA + NAD+ => CO2 + NADH + propanoyl-CoA in the mitochondria. MAR03800 (EC 1.2.7.2), encoded by BCKDHB and DLD and DBT and BCKDHA. PMID 2649080, 283398, 3718468, 9381974. Closed in the default model.
- FAD + propanoyl-CoA => acrylyl-CoA + FADH2 in the mitochondria. MAR03212 (EC 1.3.99.3), encoded by ACAD10 or ACADM or ACADS or ACAD8 or ACAD9 or ACADSB or ACAD11. Closed in the default model.
- AMP + PPi + propanoyl-CoA => ATP + CoA + propanoate in the mitochondria. MAR03797 (EC 6.2.1.17), encoded by ACSS3 or ACSS2 or ACSS1. PMID 10843999, 11150295, 1924964, 2009071, 7341659. Closed in the default model.
- ATP + H+ + propanoate => PPi + propinol adenylate in the mitochondria. MAR04460 (EC 6.2.1.1, 6.2.1.17), encoded by ACSS3 or ACSS2 or ACSS1. PMID 10843999, 1924964, 2009071, 2884217, 7341659. Closed in the default model.
- 2 propanoyl-CoA <=> CoA + 2-Methyl-3-Oxo-Valeryl Coenzyme A in the mitochondria. Formation of 2-Methyl-3-Oxo-Valeryl Coa (EC 2.3.1.9), encoded by ACAT1.
- H2O + 2-Methyl-3-Oxo-Valeryl Coenzyme A => CoA + H+ + 2-Methyl-3-Oxo-Valerate in the mitochondria. Formation of 2-Methyl-3-Oxo-Valerate, no gene assigned.
- H+ + malonyl-CoA => acetyl-CoA + CO2 in the cytosol. MAR04105 (EC 4.1.1.9), encoded by MLYCD. PMID 101148, 10455107, 15003260, 4180063, 4731972, 5578610, 9869665. Closed in the default model.
- H+ + malonyl-CoA => acetyl-CoA + CO2 in the mitochondria. MAR04106 (EC 4.1.1.9), encoded by MLYCD. PMID 101148, 10455107, 15003260, 4180063, 4731972, 5578610, 9869665. Closed in the default model.
- H+ + malonyl-CoA => acetyl-CoA + CO2 in the peroxisome. MAR04107 (EC 4.1.1.9), encoded by MLYCD. PMID 101148, 10455107, 15003260, 4180063, 4731972, 5578610, 9869665. Closed in the default model.
- ATP + H+ + propanoate => PPi + propinol adenylate in the cytosol. MAR04459 (EC 6.2.1.1, 6.2.1.17), encoded by ACSS3 or ACSS2 or ACSS1. PMID 10843999, 1924964, 2009071, 2884217, 7341659. Closed in the default model.
- acetoacetate + H+ => acetone + CO2 in the mitochondria. MAR04464 (EC 4.1.1.4), no gene assigned. PMID 4076528, 4624981, 963888.
- 3-hydroxypropionyl-CoA + H2O => CoA + H+ + hydracrylate in the mitochondria. MAR04741 (EC 3.1.2.4), encoded by HIBCH. PMID 10989434, 8188708, 8824301.
- hydracrylate + NAD+ => 3-oxopropanoate + H+ + NADH in the mitochondria. MAR04497 (EC 1.1.1.59), encoded by DHCR24. PMID 13672942.
- 3-oxopropanoate + CoA + NAD+ => acetyl-CoA + CO2 + NADH in the mitochondria. MAR04282 (EC 1.2.1.18, 1.2.1.27), encoded by ALDH6A1. PMID 10989432, 1527093, 2768248, 4285894. Closed in the default model.
- 2 H+ + malonyl-CoA + NADPH => H2O + NADP+ + 3-oxopropionyl-CoA in the mitochondria. MAR09803, no gene assigned. Closed in the default model.
- 3-hydroxypropionyl-CoA + NADP+ => H+ + NADPH + 3-oxopropionyl-CoA in the mitochondria. MAR09804 (EC 1.1.1.-), encoded by HSD17B14 or HSD3B7 or DHRS2 or HTATIP2 or RDH10 or MDH1B or RDH12 or CBR4 or CTBP1 or RDH13 or BDH2 or HSD11B1L or SDR9C7 or SDR16C5 or HSD11B2 or SDR42E2 or SDR42E1 or WWOX or AKR1C1 or ADH5 or AKR1B10 or HSD17B11 or AKR1C4 or HSD17B8 or AKR1B15 or RDH14. Closed in the default model.
- ATP + CoA + propanoate => ADP + Pi + propanoyl-CoA in the cytosol. Acetate Coenzyme A Ligase (ADP-Forming) (EC 6.2.1.13), encoded by ACSS2. PMID 10843999. Closed in the default model.
- H+ + NADH + 2-Methyl-3-Oxo-Valerate <=> NAD+ + 2-Methyl-3-Hydroxy-Valerate in the cytosol. Formation of 2-Methyl-3-Hydroxy-Valerate, no gene assigned.

Subsystem: Propanoate metabolism